One subsystem of Cecum.out.p_ctg.gfa.seq.fa.len.circular.fa.085 (ParkinsonLab/ChickenGIT_modeling), a genome-scale metabolic model of an organism or community that the file does not name: 5 reactions and 1 gene.

- H+ + NADH + Maleylacetate → NAD + 3-Oxoadipate in the cytosol. 3-oxoadipate:NAD+ oxidoreductase (EC 1.3.1.32), encoded by Cecum_out_p_ctg_gfa_seq_fa_len_circular__917470_916046.
- H+ + NADPH + Maleylacetate → NADP + 3-Oxoadipate in the cytosol. 3-oxoadipate:NADP+ oxidoreductase (EC 1.3.1.32), encoded by Cecum_out_p_ctg_gfa_seq_fa_len_circular__917470_916046.
- H2O + NAD + Vanillin → 2 H+ + NADH + Vanillate in the cytosol. vanillin:NAD oxidoreductase (EC 1.2.1.67), encoded by Cecum_out_p_ctg_gfa_seq_fa_len_circular__917470_916046.
- H2O + NAD + Protocatechualdehyde ⇌ H+ + NADH + Protocatechuate in the cytosol. Vanillin: NAD oxidoreductase (34dhbald) (EC 1.2.1.67), encoded by Cecum_out_p_ctg_gfa_seq_fa_len_circular__917470_916046.
- H+ + NADH + 5-Methylmaleylacetate → NAD + 2-Methyl-3-oxoadipate in the cytosol. maleylacetate reductase (EC 1.3.1.32), encoded by Cecum_out_p_ctg_gfa_seq_fa_len_circular__917470_916046.

Subsystem: pinoresinol degradation